Cardiolipin Biosynthesis CL(16:0/20:4(5Z,8Z,11Z,14Z)/18:4(6Z,9Z,12Z,15Z)/18:4(6Z,9Z,12Z,15Z)) (SMP0207458)

Organism: Homo sapiens
Category: Metabolite Pathway / Metabolic

Summary
Cardiolipin (CL) is an important component of the inner mitochondrial membrane where it constitutes about 20% of the total lipid composition. It is essential for the optimal function of numerous enzymes that are involved in mitochondrial energy metabolism (Wikipedia). Cardiolipin biosynthesis occurs mainly in the mitochondria, but there also exists an alternative synthesis route for CDP-diacylglycerol that takes place in the endoplasmic reticulum. This second route may supplement this pathway. All membrane-localized enzymes are coloured dark green in the image. First, dihydroxyacetone phosphate (or glycerone phosphate) from glycolysis is used by the cytosolic enzyme glycerol-3-phosphate dehydrogenase [NAD(+)] to synthesize sn-glycerol 3-phosphate. Second, the mitochondrial outer membrane enzyme glycerol-3-phosphate acyltransferase esterifies an acyl-group to the sn-1 position of sn-glycerol 3-phosphate to form 1-acyl-sn-glycerol 3-phosphate (lysophosphatidic acid or LPA). Third, the enzyme 1-acyl-sn-glycerol-3-phosphate acyltransferase converts LPA into phosphatidic acid (PA or 1,2-diacyl-sn-glycerol 3-phosphate) by esterifying an acyl-group to the sn-2 position of the glycerol backbone. PA is then transferred to the inner mitochondrial membrane to continue cardiolipin synthesis. Fourth, magnesium-dependent phosphatidate cytidylyltransferase catalyzes the conversion of PA into CDP-diacylglycerol. Fifth, CDP-diacylglycerol--glycerol-3-phosphate 3-phosphatidyltransferase synthesizes phosphatidylglycerophosphate (PGP). Sixth, phosphatidylglycerophosphatase and protein-tyrosine phosphatase dephosphorylates PGP to form phosphatidylglycerol (PG). Last, cardiolipin synthase catalyzes the synthesis of cardiolipin by transferring a phosphatidyl group from a second CDP-diacylglycerol to PG. It requires a divalent metal cation cofactor.

Reactions among these elements
1. Dihydroxyacetone phosphate + NADH => Glycerol 3-phosphate + NAD; catalysed by Glycerol-3-phosphate dehydrogenase [NAD(+)], cytoplasmic (GPD1)
2. LysoPA(16:0/0:0) + Arachidonyl-CoA => PA(16:0/20:4(5Z,8Z,11Z,14Z)) + Coenzyme A; catalysed by 1-Acyl-sn-glycerol-3-phosphate acyltransferase epsilon (AGPAT5)
3. Cytidine triphosphate + PA(16:0/20:4(5Z,8Z,11Z,14Z)) => Pyrophosphate + CDP-DG(16:0/20:4(5Z,8Z,11Z,14Z)); catalysed by Phosphatidate cytidylyltransferase 2 (CDS2)
4. CDP-DG(16:0/20:4(5Z,8Z,11Z,14Z)) + Glycerol 3-phosphate => PGP(16:0/20:4(5Z,8Z,11Z,14Z)) + Cytidine monophosphate; catalysed by CDP-diacylglycerol--glycerol-3-phosphate 3-phosphatidyltransferase, mitochondrial (PGS1)

Proteins
Glycerol-3-phosphate dehydrogenase [NAD(+)], cytoplasmic (GPD1, P21695); 1-Acyl-sn-glycerol-3-phosphate acyltransferase epsilon (AGPAT5, Q9NUQ2); Phosphatidate cytidylyltransferase 2 (CDS2, O95674); CDP-diacylglycerol--glycerol-3-phosphate 3-phosphatidyltransferase, mitochondrial (PGS1, Q32NB8); Phosphatidylglycerophosphatase and protein-tyrosine phosphatase 1 (PTPMT1, Q8WUK0); Cardiolipin synthase (CRLS1, Q9UJA2); Glycerol-3-phosphate acyltransferase

Genes in the diagram
GPAM

Metabolites
Arachidonyl-CoA; CDP-DG(16:0/20:4(5Z,8Z,11Z,14Z)); Coenzyme A; Cytidine monophosphate; Cytidine triphosphate; Dihydroxyacetone phosphate; Glycerol 3-phosphate; Hydrogen Ion; LysoPA(16:0/0:0); NAD; NADH; PA(16:0/20:4(5Z,8Z,11Z,14Z)); PG(16:0/16:0); PGP(16:0/20:4(5Z,8Z,11Z,14Z)); Phosphate; Pyrophosphate; Water

References
PMID 16678169, PMID 21173190, PMID 22409430, PMID 18238778, PMID 16460752, PMID 24549054, PMID 7772607, PMID 14702039, PMID 17974005